HOP92 (SysBioChalmers/EnzymeConstrained_humanModels): Pyruvate metabolism
Organism: Homo sapiens
27 reactions and 32 genes.

- acetaldehyde + H2O + NAD+ -> acetate + 2 H+ + NADH in the cytosol. HMR_1568 (EC 1.2.1.4, 1.2.1.5), encoded by ALDH3B1 or ALDH1A3. PMID 11790142, 2060039, 2549038, 4387261, 8155713, 8328987.
- malate + NAD+ -> CO2 + NADH + pyruvate in the mitochondria. HMR_4087 (EC 1.1.1.38, 1.1.1.39), encoded by ME2 or ME3. PMID 15989682, 16171388, 4407365, 4778267, 7757881, 8106447.
- ATP + HCO3- + pyruvate -> ADP + H+ + OAA + Pi in the mitochondria. HMR_4143 (EC 6.4.1.1), encoded by PC. PMID 12437512, 7918683.
- GTP + OAA -> CO2 + GDP + PEP in the mitochondria. HMR_4103 (EC 4.1.1.32), encoded by PCK2. PMID 11851336, 14505680, 728402, 8325643, 8645161.
- H+ + NADH + pyruvate <-> L-lactate + NAD+ in the mitochondria. HMR_4280 (EC 1.1.1.27), encoded by LDHB or LDHA or UEVLD. PMID 12042361, 17045662, 7449128, 9927705, 18253497.
- malate + NADP+ -> CO2 + NADPH + pyruvate in the cytosol. HMR_4089 (EC 1.1.1.38, 1.1.1.40), encoded by RWDD2A or ME1. PMID 15989682, 16171388, 1935931, 4407365, 4778267, 7757881, 8106447.
- D-lactate + NAD+ <-> H+ + NADH + pyruvate in the cytosol. HMR_8512 (EC 1.1.2.4), encoded by LDHD.
- malate + NADP+ -> CO2 + NADPH + pyruvate in the mitochondria. HMR_4091 (EC 1.1.1.38, 1.1.1.40), encoded by ME2 or ME3. PMID 15989682, 16171388, 1935931, 4407365, 4778267, 7757881, 8106447.
- CDP + H+ + PEP -> CTP + pyruvate in the cytosol. HMR_4193 (EC 2.7.1.40), encoded by PKM. PMID 1009117, 7154942.
- H2O + lactaldehyde + NAD+ -> 2 H+ + L-lactate + NADH in the mitochondria. HMR_8506 (EC 1.2.1.3), encoded by ALDH3A2 or ALDH2 or ALDH1B1 or ALDH9A1 or ALDH7A1.
- (R)-S-lactoylglutathione + H2O -> D-lactate + GSH + H+ in the mitochondria. HMR_8511 (EC 3.1.2.6), encoded by HAGH or HAGHL.
- DHAP -> methylglyoxal + Pi in the cytosol. HMR_8516, encoded by AUH.
- GSH + methylglyoxal -> (R)-S-lactoylglutathione in the cytosol. HMR_3853 (EC 4.4.1.5), encoded by GLO1 or GLOD4.
- (R)-S-lactoylglutathione + H2O -> D-lactate + GSH + H+ in the cytosol. HMR_3857 (EC 3.1.2.6), encoded by HAGH or HAGHL.
- D-lactate [cytosol] + 2 ferricytochrome C [mitochondria] -> 2 ferrocytochrome C [mitochondria] + 2 H+ [cytosol] + pyruvate [cytosol]. (R)-Lactate:Ferricytochrome-C 2-Oxidoreductase (EC 1.1.2.4), encoded by LDHD or CYB5D1.
- (R)-S-lactoylglutathione + H+ + NADH <-> D-lactaldehyde + GSH + NAD+ in the cytosol. HMR_8502 (EC 1.1.1.1), encoded by ADHFE1 or ADH5.
- D-lactaldehyde + H2O + NAD+ -> D-lactate + 2 H+ + NADH in the cytosol. HMR_8504 (EC 1.2.1.3), encoded by ALDH3A2 or ALDH2 or ALDH1B1 or ALDH9A1 or ALDH7A1.
- D-lactaldehyde + H+ + NADPH -> NADP+ + propane-1,2-diol in the cytosol. HMR_8509 (EC 1.1.1.21, 1.1.1.2), encoded by AKR7A2 or AKR1B1 or AKR1A1.
- NAD+ + propane-1,2-diol -> D-lactaldehyde + H+ + NADH in the cytosol. HMR_8507, encoded by ADHFE1 or PTGR3 or ADH5.
- NAD+ + propane-1,2-diol -> H+ + lactaldehyde + NADH in the cytosol. HMR_8508, encoded by ADHFE1 or PTGR3 or ADH5.
- H+ + lactaldehyde + NADPH -> NADP+ + propane-1,2-diol in the cytosol. Propane-1, 2-Diol:NAD+ 1-Oxidoreductase (EC 1.1.1.21), encoded by AKR1B1 or AKR1B10.
- H2O + lactaldehyde + NAD+ -> 2 H+ + L-lactate + NADH in the cytosol. HMR_8503 (EC 1.2.1.4, 1.2.1.5), encoded by ALDH3B1 or ALDH3A2 or ALDH9A1 or ALDH7A1 or ALDH1A3.
- 2 ferricytochrome C [mitochondria] + L-lactate [cytosol] -> 2 ferrocytochrome C [mitochondria] + 2 H+ [cytosol] + pyruvate [cytosol]. HMR_8514 (EC 1.1.2.4), encoded by LDHD or CYB5D1.
- H+ + methylglyoxal + NADH -> lactaldehyde + NAD+ in the cytosol. HMR_3854 (EC 1.1.1.21), encoded by AKR1B1 or AKR1B10.
- H+ + methylglyoxal + NADPH -> hydroxyacetone + NADP+ in the cytosol. HMR_8497 (EC 1.1.1.21, 1.1.1.2), encoded by AKR7A2 or AKR1B1 or AKR1A1.
- H+ + hydroxyacetone + NADPH -> NADP+ + propane-1,2-diol in the cytosol. HMR_8500 (EC 1.1.1.21, 1.1.1.2), encoded by AKR7A2 or AKR1B1 or AKR1A1.
- H+ + methylglyoxal + NADPH -> D-lactaldehyde + NADP+ in the cytosol. HMR_8501 (EC 1.1.1.79, 1.1.1.81), encoded by GRHPR.